Path2Models BMID000000141706: Valine, leucine and isoleucine degradation
Organism: Midichloria mitochondrii (strain IricVA)
11 reactions and 12 genes.
The model assigns no subsystems; reactions are grouped by the KEGG pathway of their KEGG reaction, so a group may be only a fragment of its pathway. Arrows are two-way because the pipeline did not curate directions.

- H(+) + (S)-methylmalonyl-CoA(5-) + ADP + phosphate <-> ATP + bicarbonate + propionyl-CoA(4-) in the intracellular. Propanoyl-CoA:carbon-dioxide ligase (ADP-forming) (EC 6.4.1.3), encoded by midi_00585 or midi_00723.
- H2O + L-isoleucine zwitterion + dioxygen <-> NH4(+) + hydrogen peroxide + (S)-3-methyl-2-oxovalerate in the intracellular. L-Isoleucine:oxygen oxidoreductase (deaminating) (EC 1.4.3.2), encoded by midi_00491.
- 2-oxoglutarate + L-isoleucine zwitterion <-> (S)-3-methyl-2-oxovalerate + L-glutamate in the intracellular. L-Isoleucine:2-oxoglutarate aminotransferase (EC 2.6.1.42, 2.6.1.67), encoded by midi_00491 or MetaCyc_GI3H_491_MONOMER or MetaCyc_GI3H_593_MONOMER.
- 2 H(+) + (S)-3-methyl-2-oxovalerate + Thiamine diphosphate <-> CO(2) + 2-Methyl-1-hydroxybutyl-TPP in the intracellular. R07603 (EC 1.2.4.4), encoded by midi_00078 or midi_00692.
- H(+) + [Dihydrolipoyllysine-residue (2-methylpropanoyl)transferase] S-(2-methylbutanoyl)dihydrolipoyllysine + Thiamine diphosphate <-> 2-Methyl-1-hydroxybutyl-TPP + Enzyme N6-(lipoyl)lysine in the intracellular. R07604 (EC 1.2.4.4), encoded by midi_00078 or midi_00692.
- H(+) + NADH(2-) + Enzyme N6-(lipoyl)lysine <-> dihydrolipoylprotein + NAD(+) in the intracellular. enzyme N6-(dihydrolipoyl)lysine:NAD+ oxidoreductase (EC 1.8.1.4), encoded by midi_00078 or midi_00692 or midi_00688 or midi_00690 or midi_00053 or midi_00054 or midi_00077.
- dihydrolipoylprotein + 2-methylbutanoyl-CoA <-> CoA + [Dihydrolipoyllysine-residue (2-methylpropanoyl)transferase] S-(2-methylbutanoyl)dihydrolipoyllysine in the intracellular. (S)-2-methylbutanoyl-CoA:enzyme N6-(dihydrolipoyl)lysine S-(2-methylbutanoyl)transferase (EC 2.3.1.168), encoded by midi_00078 or midi_00692.
- H(+) + NADH(2-) + NH4(+) + 4-methyl-2-oxopentanoate <-> L-leucine zwitterion + H2O + NAD(+) in the intracellular. L-leucine:NAD+ oxidoreductase (deaminating) (EC 1.4.1.9), encoded by midi_00491.
- 4-methyl-2-oxopentanoate + L-glutamate <-> L-leucine zwitterion + 2-oxoglutarate in the intracellular. L-Leucine:2-oxoglutarate aminotransferase (EC 2.6.1.42, 2.6.1.6, 2.6.1.67), encoded by midi_00491 or MetaCyc_GI3H_491_MONOMER or MetaCyc_GI3H_593_MONOMER.
- 3-methyl-2-oxobutanoate + L-glutamate <-> L-valine zwitterion + 2-oxoglutarate in the intracellular. L-Valine:2-oxoglutarate aminotransferase (EC 2.6.1.42, 2.6.1.6), encoded by midi_00491 or MetaCyc_GI3H_491_MONOMER or MetaCyc_GI3H_593_MONOMER.
- H(+) + NADH(2-) + NH4(+) + 3-methyl-2-oxobutanoate <-> L-valine zwitterion + H2O + NAD(+) in the intracellular. L-Valine:NAD+ oxidoreductase(deaminating) (EC 1.4.1.23, 1.4.1.9), encoded by midi_00491.